One subsystem of AGORA2 Clostridium botulinum F str 230613, a genome-scale metabolic model of Clostridium botulinum F str 230613, version 2.01: 18 reactions and 17 genes.

- cytosine + H2O + H+ → Ammonium + uracil in the cytosol. Cytosine Deaminase (EC 3.5.4.1), encoded by g.3249.peg.1859. Rhea 20608; KEGG R00974; MetaNetX MNXR96927.
- phosphate + Uridine ⇌ alpha-D-Ribose 1-phosphate + uracil in the cytosol. Pyrimidine-Nucleoside Phosphorylase (Uracil) (EC 2.4.2.2, 2.4.2.3), encoded by g.3249.peg.86. Rhea 24391; KEGG R01876; MetaNetX MNXR103377.
- cytosine + alpha-D-Ribose 1-phosphate ⇌ Cytidine + phosphate in the cytosol. pyrimidine nucleoside phosphorylase cytosine (EC 2.4.2.2), encoded by g.3249.peg.86. MetaNetX MNXR4547.
- Cytidine + H2O + H+ → Ammonium + Uridine in the cytosol. Cytidine Deaminase (EC 3.5.4.5), encoded by ((g.3249.peg.2352 or g.3249.peg.1078 or g.3249.peg.2768)) or ((g.3249.peg.433)). Rhea 16072; KEGG R01878; MetaNetX MNXR97039.
- dCMP + H2O + H+ → dUMP + Ammonium in the cytosol. dCMP deaminase irreversible, encoded by g.3249.peg.766.
- dUMP + H2O → Deoxyuridine + phosphate in the cytosol. 5-Nucleotidase (dUMP) (EC 3.1.3.5, 3.1.3.89), encoded by g.3249.peg.1434. Rhea 29358; KEGG R02102; MetaNetX MNXR102028.
- dCTP + 2 H2O → dUMP + Ammonium + Diphosphate in the cytosol. dCTP aminohydrolase (dUMP-forming), encoded by g.3249.peg.2352 or g.3249.peg.1078 or g.3249.peg.2768. MetaNetX MNXR93919.
- Deoxycytidine + H2O + H+ → Deoxyuridine + Ammonium in the cytosol. Deoxycytidine Deaminase (EC 3.5.4.5), encoded by ((g.3249.peg.2768 or g.3249.peg.1078 or g.3249.peg.2352)) or ((g.3249.peg.433)). Rhea 13436; KEGG R02485; MetaNetX MNXR97207.
- (S)-dihydroorotate + NAD+ → H+ + NADH + Orotate in the cytosol. NAD dependent dihydoorotic acid dehydrogenase, encoded by 758678.3.3505_11.peg or 758678.3.3506_10.peg.
- 5,6-dihydrouracil + H2O → N-carbamoyl-beta-alaninate + H+ in the cytosol. Dihydropyrimidinase (5, 6-Dihydrouracil) (EC 3.5.2.2), encoded by g.3249.peg.3920. Rhea 16124; KEGG R02269; MetaNetX MNXR97432.
- N-carbamoyl-beta-alaninate + H2O + 2 H+ → beta-alanine + CO2 + Ammonium in the cytosol. B-Ureidopropionase (EC 3.5.1.6), encoded by g.3249.peg.3536. KEGG R00905; MetaNetX MNXR96347.
- 5,6-dihydrothymine + H2O → 3-Ureidoisobutyrate + H+ in the cytosol. Dihydropyrimidinase (Dihydrothymine) (EC 3.5.2.2), encoded by g.3249.peg.3920. MetaNetX MNXR97433.
- 3-Ureidoisobutyrate + H2O + 2 H+ → D-3-Amino-isobutanoate + CO2 + Ammonium in the cytosol. Beta-Ureidopropionase (D-3-Amino-Isobutanoate Forming), encoded by g.3249.peg.3536. MetaNetX MNXR96346.
- 5,6-dihydrothymine + NADP+ ⇌ H+ + NADPH + Thymine in the cytosol. Dihydrothymin Dehydrogenase (NADP) (EC 1.3.1.2), encoded by g.3249.peg.2295. MetaNetX MNXR97815.
- 5,6-dihydrouracil + NADP+ → H+ + NADPH + uracil in the cytosol. dihydrouracil dehydrogenase (NADP) irreversible, encoded by g.3249.peg.2295.
- dUTP + H2O → dUMP + H+ + Diphosphate in the cytosol. DUTP Diphosphatase (EC 3.6.1.-, 3.6.1.23, 3.6.1.9), encoded by ((g.3249.peg.220)) or ((g.3249.peg.2276 or g.3249.peg.3954)). Rhea 10251; KEGG R02100; MetaNetX MNXR97822.
- 5-Methylcytosine + H2O + H+ → Ammonium + Thymine in the cytosol. 5-Methylcytosine aminohydrolase (EC 3.5.4.1), encoded by g.3249.peg.1859. MetaNetX MNXR83288.
- H2O + P1,P4-Bis(5-uridyl) tetraphosphate; UppppU ⇌ 2 H+ + UMP + UTP in the cytosol. P1,P4-Bis(5-nucleosyl)-tetraphosphate nucleotidohydrolase (EC 3.6.1.17), encoded by g.3249.peg.448. MetaNetX MNXR73713.

Genes: g.3249.peg.3536, g.3249.peg.1859, g.3249.peg.2352, g.3249.peg.1078, g.3249.peg.2768, g.3249.peg.433, g.3249.peg.766, 758678.3.3505_11.peg, 758678.3.3506_10.peg, g.3249.peg.3920, g.3249.peg.2295, g.3249.peg.220, g.3249.peg.2276, g.3249.peg.3954, g.3249.peg.1434, g.3249.peg.86, g.3249.peg.448

Subsystem: Pyrimidine catabolism